91892.16 (emmamglass/PATHGENN): Reactions with no subsystem
Organism: Legionella pneumophila subsp. fraseri
107 reactions and 139 genes.
Gene identifiers with a prefix, such as rrz:CS378_20960, appear to be sequence matches in KEGG and can belong to other species.

reaction | equation | compartment | EC | gene rule | PMID
Sterol Nadph Oxygen Oxidoreductase 14 Methyl Cleaving | 2 NADPH + 3 O2 + 2 Obtusifoliol → 2 H2O + 2 NADP + 2 Formate + 4 H+ + 2 delta8,14 -Sterol | cytosol | - | rrz:CS378_20960 | -
Lanosterol Nadph Oxygen Oxidoreductase 14 Methyl Cleaving | 2 Lanosterol + 2 NADPH + 3 O2 → 2 4,4-Dimethyl-5alpha-cholesta-8,14,24-trien-3beta-ol + 2 H2O + 2 NADP + 2 Formate + 4 H+ | cytosol | - | rrz:CS378_20960 | -
N-acyl-L-homoserine-lactone lactonohydrolase | N-Acyl-L-homoserine lactone + H2O ⇌ N-Acyl-L-homoserine + H+ | cytosol | 3.1.1.81 | clt:CM240_0848 | -
Monocarboxylic acid amide amidohydrolase | Monocarboxylic acid amide + H2O ⇌ Carboxylic acid + NH3 | cytosol | 3.5.1.4 | lpn:lpg2355 or lagg:B0E33_10030 or lpn:lpg2852 | -
2-Acylglycerol Acylhydrolase | 2-Glyceride + H2O ⇌ Glycerol + Carboxylic acid + H+ | cytosol | 3.1.1.23 | pmk:MDS_2013 | -
cardiolipin synthase (periplasmic, n-C18:0) | 2 Phosphatidylglycerol dioctadecanoyl ⇌ cardiolipin tetraoctadecanoyl + Glycerol | cytosol | - | - | -
cardiolipin hydrolase (periplasm, n-C18:0) | cardiolipin tetraoctadecanoyl + H2O ⇌ 1,2-dioctadecanoyl-sn-glycerol 3-phosphate + Phosphatidylglycerol dioctadecanoyl | cytosol | - | - | -
stearoyl-1-acylglycerol-3-phosphate O-acyltransferase | H+ + strcoa + 1-octadecanoyl-sn-glycerol 3-phosphate ⇌ CoA + 1,2-dioctadecanoyl-sn-glycerol 3-phosphate | cytosol | 2.3.1.51 | - | -
Lipid composition | 0.005 Phosphatidylglycerol dioctadecanoyl + 0.005 Diglucosyl-1,2 dipalmitoylglycerol + 0.005 Phosphatidylglycerophosphate ditetradecanoyl + 0.005 Phosphatidylglycerophosphate dihexadecanoyl + 0.005 Diglucosyl-1,2 dimyristoylglycerol + 0.005 Monoglucosyl-1,2 dipalmitoylglycerol + 0.005 Monoglucosyl-1,2 dimyristoylglycerol → Lipid | cytosol | - | - | -
Biomass Reaction | 0.4 Protein biosynthesis + 0.15 RNA transcription + 0.05 DNA replication + 0.05 Lipid + 0.2 Cofactor Pool + 20 H2O + 20 ATP → Biomass + 20 ADP + 20 Phosphate | cytosol | - | - | -
2-Methyl-3-oxopropanoate:NAD+ oxidoreductase (CoA-propanoylating) | 3-Oxo-2-methylpropanoate + NAD + CoA ⇌ Propionyl-CoA + NADH + CO2 | cytosol | 1.2.1.27 | lpn:lpg0129 | -
Cytochrome C Oxidase | 4 Cytochrome c2+ + O2 + 4 H+ ⇌ 4 Cytochrome c3+ + 2 H2O | cytosol | 1.7.2.1, 1.9.3.1 | lph:LPV_3255 or lpn:lpg2894 or lpo:LPO_3207 or hhy:Halhy_4875 or rhj:HZY79_01585 | -
Pled | 2 GTP ⇌ cdiGMP + 2 PPi + 2 H+ | cytosol | 2.7.7.65 | tmo:TMO_2559 or mhor:MSHOH_2111 or azi:AzCIB_3167 or paco:AACT_2886 or gen:GM3709_169 or gba:J421_2715 or sdr:SCD_n01506 or has:Halsa_0198 or slac:SKTS_20840 or masw:AM586_12005 or arp:NIES39_C01090 or sat:SYN_00875 or upi:EJG51_015695 or vai:BU251_08530 or chiz:HQ393_13125 or gao:A2G06_00385 or oac:Oscil6304_3421 | -
Phosphodiesterase (Misleading) | H2O + cdiGMP ⇌ 5'-Phosphoguanylyl(3'->5')guanosine + H+ | cytosol | 3.1.4.52 | pzu:PHZ_c0552 or efe:EFER_1580 or setc:CFSAN001921_24510 | -
CTP:tRNA cytidylyltransferase | CTP + tRNA with a 3' cytidine ⇌ tRNA with a 3' CC + PPi + H+ | cytosol | 2.7.7.72 | dae:Dtox_0608 or tbd:Tbd_2360 or bba:Bd1820 or lpe:lp12_2734 | -
ATP:tRNA adenylyltransferase | tRNA with a 3' CC + ATP ⇌ tRNA with a 3' CCA end + PPi + H+ | cytosol | 2.7.7.72 | dae:Dtox_0608 or tbd:Tbd_2360 or bba:Bd1820 or lpe:lp12_2734 | -
Acylphosphatase | 1,3-Bisphospho-D-glycerate + H2O → Phosphate + H+ + 3-Phosphoglycerate | cytosol | 3.6.1.7 | lpf:lpl1848 or pecq:AD017_30410 | -
Nicotinate Nucleotide Pyrophosphate Phosphoribosyltransferase Carboxylating | 5 PRPP + 3 Quinolinate + H+ → 13 CO + 6 PPi + 3 Nicotinate ribonucleotide | cytosol | - | lpn:lpg0807 | -
ATP:adenylylsulfate 3'-phosphotransferase | Adenylylselenate + ATP ⇌ 3'-Phosphoadenylylselenate + ADP + H+ | cytosol | 2.7.1.25 | nio:NITINOP_1277 or pmob:HG718_01310 or dex:HWD60_19045 | -
N-Acetylmuramoyl-Ala amidohydrolase | N-Acetylmuramoyl-Ala + H2O ⇌ N-Acetyl-D-muramoate + L-Alanine | cytosol | 3.5.1.28 | pei:H9L10_09515 or vai:BU251_07290 or fbe:FF125_08875 or bmay:A7X70_03140 or brr:C1N80_05275 or vtu:IX91_13830 or lpo:LPO_2980 or stf:Ssal_01197 or serw:FY030_05705 | -
Protein biosynthesis | 0.5 L-Alanine + 0.25 L-Arginine + 0.5 L-Asparagine + 0.5 L-Aspartate + 0.05 L-Cysteine + 0.25 L-Glutamine + 0.5 L-Glutamate + 0.5 Glycine + 0.05 L-Histidine + 0.5 L-Isoleucine + 0.5 L-Leucine + 0.5 L-Lysine + 0.25 L-Methionine + 0.5 L-Phenylalanine + 0.25 L-Proline + 0.5 L-Serine + 0.5 L-Threonine + 0.05 L-Tryptophan + 0.25 L-Tyrosine + 0.5 L-Valine + H2O + 20 ATP → Protein biosynthesis + 20 ADP + 20 Phosphate | cytosol | - | - | -
Alpha-Amylase, Amy3, Putative / 1,4-Alpha-D-Glucan Glucanohydrolase, Putative | Starch ⇌ Dextrin | cytosol | 3.2.1.1 | lpn:lpg1671 or lpn:lpg1669 | -
Methanol Hydrogen Peroxide Oxidoreductase | Methanol + H2O2 → Formaldehyde + 2 H2O | cytosol | 1.11.1.21, 1.11.1.6, 1.11.1.7 | lpc:LPC_2090 or lph:LPV_0275 or rsa:RSal33209_0845 | -
acetyl-[acyl-carrier-protein]: malonateS-[acyl-carrier-protein]transferase | Malonate + H+ + Acetyl-ACP ⇌ Acetate + Malonyl-acyl-carrierprotein- | cytosol | 2.3.1.187 | lph:LPV_2747 | -
O3-Acetyl-L-serine acetate-lyase (adding hydrogen sulfide) | H2S2O3 + O-Acetyl-L-serine + trdrd ⇌ Sulfite + Acetate + H+ + L-Cysteine + trdox | cytosol | 2.5.1.47, 2.5.1.49 | pfla:Pflav_073950 or lpc:LPC_3266 | -
Hydrogen Sulfide Nadp Oxidoreductase | 3 H2O + NADP + H2S ⇌ NADPH + 5 H+ + Sulfite | cytosol | - | dpg:DESPIGER_1696 or sauo:BV401_40730 | -
[enzyme]-S-sulfanylcysteine:tRNA-uridine sulfurtransferase(ATP-hydrolysing) | tRNA uridine + C15812 + ATP ⇌ tRNA containing s2U + C15811 + PPi + AMP | cytosol | 2.8.1.4 | lpn:lpg1389 | -
4-(phosphonooxy)threonine:NAD oxidoreductase | NAD + 4-(Phosphonooxy)-threonine → NADH + CO2 + 3-Amino-2-oxopropyl phosphate | cytosol | 1.1.1.262 | lpn:lpg0299 or rhj:HZY79_12550 | -
Aconitate Hydratase, Glyoxysome | Citrate ⇌ Isocitrate | cytosol | 4.2.1.3 | hyf:DTO96_101282 or lpn:lpg1690 | -
Se-Adenosylselenohomocysteine hydrolase | Se-Adenosylselenohomocysteine + H2O ⇌ Selenohomocysteine + Adenosine | cytosol | 3.3.1.1 | lpn:lpg2172 or lpp:lpp2003 | -
Dihydrolipoamide Dehydrogenase | Dihydrolipoamide + NAD ⇌ NADH + H+ + Lipoamide | cytosol | 1.8.1.4 | tfr:BR63_11035 or crs:FQB35_02735 or lph:LPV_1634 | -
PYRUVATEDECARB-RXN | Lipoamide + Pyruvate + H+ → S-Acetyldihydrolipoamide + CO2 | cytosol | 1.2.4.1 | lpc:LPC_0980 or lpn:lpg1559 or lpn:lpg1504 | -
3-Methyl-2-Oxobutanoate:Lipoamide Oxidoreductase(Decarboxylating And Acceptor-2-Methylpropanoylating) | H+ + 3-Methyl-2-oxobutanoate + Lipoamide → S-(2-Methylpropionyl)-dihydrolipoamide + CO2 | cytosol | 1.2.4.4 | rtr:RTCIAT899_CH13570 or lph:LPV_2911 or phm:PSMK_10410 | -
2-oxoisovalerate dehydrogenase, putative / 3-methyl-2-oxobutanoate dehydrogenase, putative / branched-chain alpha-keto acid dehydrogenase E1 alpha subunit, putative | 2-Oxo-3-methylvalerate + H+ + Lipoamide ⇌ S-(2-Methylbutanoyl)-dihydrolipoamide + CO2 | cytosol | 1.2.4.4 | rtr:RTCIAT899_CH13570 or lph:LPV_2911 or phm:PSMK_10410 | -
Glycodeoxycholate amidohydrolase | Glycodeoxycholate + H2O ⇌ Deoxycholate + Glycine | cytosol | 3.5.1.24 | mmed:Mame_02196 | -
Taurodeoxycholate amidohydrolase | Taurodeoxycholate + H2O ⇌ Taurine + Deoxycholate | cytosol | 3.5.1.24 | mmed:Mame_02196 | -
2-dehydro-L-idonate:NADP+ 5-oxidoreductase | 2-Dehydro-D-galactonate + NADP ⇌ 2,5-diketo-D-gluconate + NADPH + H+ | cytosol | 1.1.1.274 | chry:CEY12_19315 or lae:LBAT_1511 | -
NADH:(quinone-acceptor) oxidoreductase | Vitamin K + NADH + H+ ⇌ Reduced Vitamin K + NAD | cytosol | 1.6.5.2 | esj:SJ05684_b55300 or dat:HRM2_16600 or lpn:lpg0646 | -
L-Phenylalanine,Tetrahydrobiopterin:Oxygen Oxidoreductase(4-Hydroxylating) | O2 + L-Phenylalanine + Tetrahydrobiopterin → 4a-Hydroxytetrahydrobiopterin + L-Tyrosine | cytosol | 1.14.16.1 | lph:LPV_2990 | -
4a-hydroxytetrahydrobiopterin hydro-lyase | 4a-Hydroxytetrahydrobiopterin ⇌ H2O + Dihydrobiopterin | cytosol | 4.2.1.96 | lpn:lpg1999 | -
dTDPglucose 4-epimerase | dTDPglucose ⇌ dTDP-galactose | cytosol | 5.1.3.2 | bmx:BMS_1207 or lpl:lp_1200 or vta:A2985 | -
ATP:N-acetyl-D-glucosamine 1-phosphotransferase | N-Acetyl-beta-D-glucosamine + ATP ⇌ 2-acetamido-2-deoxy-1-O-phosphonato-alpha-D-glucopyranose + ADP + H+ | cytosol | 2.7.1.162 | lpu:LPE509_02923 or ngl:RG1141_CH40130 | -
Histidinol dehydrogenase | H2O + 2 NAD + L-Histidinol ⇌ 2 NADH + 3 H+ + L-Histidine | cytosol | 1.1.1.23 | lpn:lpg1199 or bcv:Bcav_2396 | -
R05659 | 2-Inosose → D-2,3-Diketo 4-deoxy-epi-inositol + H2O | cytosol | - | lpu:LPE509_01546 | -
ethanol:quinone oxidoreductase | Ethanol + Q ⇌ Acetaldehyde + QH2 | cytosol | 1.1.5.5 | buz:AYM40_24795 | -
(5-L-Glutamyl)-Peptide:Se-Methylselenocysteine 5-Glutamyltransferase | Se-Methylselenocysteine + (5-L-Glutamyl)-peptide ⇌ 5-L-Glutamyl-Se-methylselenocysteine + Peptide | cytosol | 2.3.2.2 | lpo:LPO_0622 or amd:AMED_0106 | -
gamma-glutamyltranspeptidase family protein | Leukotriene C4 + H2O ⇌ LTD4 + 2-Aminoglutaric acid | cytosol | 2.3.2.2 | lpo:LPO_0622 or amd:AMED_0106 | -
Gamma Glutamyl Beta Aminopropiononitrile Amidohydrolase | 2-Aminoglutaric acid + H+ + L-3-Cyanoalanine → gamma-Glutamyl-3-aminopropiononitrile + H2O + CO2 | cytosol | - | lpo:LPO_0622 or amd:AMED_0106 | -
(FeFe)-hydrogenase | 2 H+ + 2 Reducedferredoxin ⇌ 2 Oxidizedferredoxin + H2 | cytosol | 1.12.7.2, 1.12.99.- | barc:AOA65_1904 or barc:AOA65_1722 or mig:Metig_1198 or thg:TCELL_1277 or emi:Emin_1130 | -
2-oxoglutarate synthase | CO2 + H+ + Succinyl-CoA + Reducedferredoxin ⇌ CoA + 2-Oxoglutarate + Oxidizedferredoxin | cytosol | 1.2.7.3 | lpc:LPC_2341 or lpc:LPC_2342 | -
Zeta Carotene Hydrogen Donor Oxygen Oxidoreductase | Neurosporene + H2 → zeta-Carotene | cytosol | - | afl:Aflv_2200 | -
rxn41598_c | 40 H2O + 40 ATP + N2 + 12 Reduced-ferredoxins ⇌ 40 ADP + 40 Phosphate + 2 NH3 + 26 H+ + 3 H2 + 12 Oxidized-ferredoxins | cytosol | 1.18.6.2 | - | -
1.3.1.10-RXN | Acyl-[acyl-carrier protein] + NADP ⇌ trans-2,3-Dehydroacyl-[acyl-carrier protein] + NADPH + H+ | cytosol | 1.3.1.10, 1.3.1.104, 1.3.1.39 | lpa:lpa_00572 or lpn:lpg1854 or lpo:LPO_2824 | -
Atp:L-Selenomethione S-Adenosyltransferase | H2O + ATP + Selenomethionine ⇌ Se-Adenosylselenomethionine + Phosphate + PPi + H+ | cytosol | 2.5.1.6 | lph:LPV_2326 | -
glutathione-disulfide reductase | NADH + H+ + Oxidized glutathione ⇌ NAD + 2 GSH | cytosol | 1.8.1.7 | llm:llmg_2331 or lpn:lpg0578 or mzh:Mzhil_1631 | -
Cyanoglycoside glucohydrolase | Cyanoglycoside + H2O ⇌ Cyanohydrin + D-Glucose | cytosol | 3.2.1.21 | lxy:O159_27230 | -
B-Galactosidase | Galactose + D-Glucose → LACT + H2O | cytosol | 3.2.1.108, 3.2.1.23 | kpnk:BN49_2708 | -
rxn03282 | 5beta-Cholestane-3alpha,7alpha,26-triol + NAD ⇌ 3alpha,7alpha-Dihydroxy-5beta-cholestan-26-al + NADH + H+ | cytosol | 1.1.1.1 | reh:H16_B1699 or efq:DR75_2149 or ret:RHE_CH02884 | -
3alpha,7alpha-Dihydroxy-5beta-cholestan-26-al:NAD+ oxidoreductase | H2O + NAD + 3alpha,7alpha-Dihydroxy-5beta-cholestan-26-al ⇌ 3alpha,7alpha-Dihydroxy-5beta-cholestanate + NADH + 2 H+ | cytosol | 1.2.1.3 | bxe:Bxe_A0172 or lpf:lpl1304 | -
tRNA-guanine:queuine tRNA-ribosyltransferase | Base Q + tRNA guanine ⇌ tRNA queuine + Guanine | cytosol | 2.4.2.29 | psf:PSE_3210 or lpc:LPC_0405 or lpn:lpg2003 | -
xylitol:oxygen oxidoreductase | O2 + Xylitol → Xylose + H2O2 | cytosol | 1.1.3.41 | emar:D1013_02530 | -
Glucose 6-Phosphate Dehydrogenase (G6P-A) | NADP + 6-O-phosphonato-alpha-D-glucopyranose ⇌ NADPH + H+ + 6-phospho-D-glucono-1-5-lactone | cytosol | 1.1.1.49 | lph:LPV_0517 | -
Pyridoxal-Dependent Decarboxylase Family Protein | Sphingosine 1-phosphate + 2 H+ ⇌ Phosphoethanolamine + Hexadecanal | cytosol | 4.1.2.27 | lpo:LPO_2245 | -
3'(2'),5'-BISPHOSPHATE-NUCLEOTIDASE-RXN | Adenosine 3-5-bisphosphate + H2O → Phosphate + AMP | cytosol | 3.1.3.7 | lph:LPV_1561 or dal:Dalk_2742 or kst:KSMBR1_2007 | -
Plastoquinol:oxidized-plastocyanin oxidoreductase | Plastoquinol-9 + 2 Oxidized plastocyanin ⇌ Plastoquinone A + 2 Reduced plastocyanin + 2 H+ | cytosol | 1.10.9.1 | dfs:HGD76_19120 | -
Plastoquinol:oxidized-plastocyanin oxidoreductase | Plastoquinol-1 + 2 Oxidized plastocyanin ⇌ Plastoquinone-1 + 2 H+ + 2 Reduced plastocyanin | cytosol | 1.10.9.1 | dfs:HGD76_19120 | -
Protein N6 Octanoyl Lysine Sulfur Sulfurtransferase | 2 S + S-Adenosyl-L-methionine + Protein N6-(octanoyl)lysine ⇌ Protein N6-(lipoyl)lysine + L-Methionine + H+ + 5'-Deoxyadenosine | cytosol | - | lpn:lpg0745 | -
tRNA containing 5-carboxymethylaminomethyl-2-thiouridine:oxygenoxidoreductase | tRNA containing cnm5s2U + H2O + O2 ⇌ tRNA containing 5-aminomethyl-2-thiouridine + H2O2 + Glyoxalate | cytosol | 1.5.3.- | lpc:LPC_0953 | -
S-adenosyl-L-methionine:tRNA 5-methylaminomethyl-2-thiouridinemethyltransferase | tRNA containing 5-aminomethyl-2-thiouridine + S-Adenosyl-L-methionine ⇌ tRNA containing 5-methylaminomethyl-2-thiouridylate + S-Adenosyl-homocysteine + H+ | cytosol | 2.1.1.61 | lpc:LPC_0953 | -
precorrin-6Y C5,15-methyltransferase (decarboxylating) | Cobalt-precorrin 6B + 2 S-Adenosyl-L-methionine ⇌ Cobalt-precorrin 8 + CO2 + 2 S-Adenosyl-homocysteine + H+ | cytosol | 2.1.1.132 | pbq:C3V37_02295 | -
UDP-N-acetyl-D-glucosamine:protein-O-beta-N-acetyl-D-glucosaminyl transferase | [Protein]-L-serine + UDP-N-acetylglucosamine ⇌ [Protein]-3-O-(N-acetyl-D-glucosaminyl)-L-serine + UDP | cytosol | 2.4.1.255 | prm:EW15_0049 | -
4-amino-4-deoxy-alpha-L-arabinopyranosyl ditrans,octacis-undecaprenyl phosphate:KDO2-lipid A 4-amino-4-deoxy-alpha-L-arabinopyranosyltransferase | kdo2-lipid a + Undecaprenyl phosphate alpha-L-Ara4N ⇌ alpha-Kdo-(2->4)-alpha-Kdo-(2->6)-[4-P-L-Ara4N]-lipid A + (2Z,6Z,10Z,14Z,18Z,22Z,26Z,30Z,34E,38E)-3,7,11,15,19,23,27,31,35,39,43-undecamethyltetratetraconta-2,6,10,14,18,22,26,30,34,38,42-undecaen-1-yl phosphate | cytosol | 2.4.2.43 | glo:Glov_3271 | -
Undecaprenyl Phosphate-Alpha-L-Ara4N Transferase | Lipid IV(A) + Undecaprenyl phosphate alpha-L-Ara4N ⇌ Lipid IIA + (2Z,6Z,10Z,14Z,18Z,22Z,26Z,30Z,34E,38E)-3,7,11,15,19,23,27,31,35,39,43-undecamethyltetratetraconta-2,6,10,14,18,22,26,30,34,38,42-undecaen-1-yl phosphate | cytosol | 2.4.2.43 | glo:Glov_3271 | -
Undecaprenyl Phosphate-Alpha-L-Ara4N Transferase | kdo2-lipid iva + Undecaprenyl phosphate alpha-L-Ara4N ⇌ 4'-alpha-L-Ara4N-alpha-KDO-(2->4)-alpha-KDO-(2->6)-lipid IVA + (2Z,6Z,10Z,14Z,18Z,22Z,26Z,30Z,34E,38E)-3,7,11,15,19,23,27,31,35,39,43-undecamethyltetratetraconta-2,6,10,14,18,22,26,30,34,38,42-undecaen-1-yl phosphate | cytosol | 2.4.2.43 | glo:Glov_3271 | -
methylamine:oxygen oxidoreductase (deaminating) (copper-containing) | H2O + O2 + Methanamine → NH3 + H2O2 + Formaldehyde | cytosol | 1.4.3.21 | lpe:lp12_2898 | -
(S)-2-Acetolactate pyruvate-lyase (carboxylating) | Pyruvate + 2-Hydroxyethyl-ThPP ⇌ (2S)-2-hydroxy-2-methyl-3-oxobutanoate + TPP | cytosol | 2.2.1.6 | rub:GBA63_11955 | -
(S)-2-Aceto-2-hydroxybutanoate pyruvate-lyase (carboxylating) | 2-Oxobutyrate + 2-Hydroxyethyl-ThPP ⇌ 2-Aceto-2-hydroxybutanoate + TPP | cytosol | 2.2.1.6 | rub:GBA63_11955 | -
2-Acetolactate pyruvate-lyase (carboxylating) | Pyruvate + 2-Hydroxyethyl-ThPP ⇌ TPP + ALCTT | cytosol | 2.2.1.6 | rub:GBA63_11955 | -
Lumped Isoleucine Synthesis | NADPH + H+ + 2-Aceto-2-hydroxybutanoate ⇌ H2O + NADP + 3MOP | cytosol | 1.1.1.86, 4.2.1.9 | - | -
2-Propyn-1-al:NAD+ oxidoreductase | 2-Propyn-1-al + H2O + NAD ⇌ Propynoate + NADH + 2 H+ | cytosol | 1.2.1.3 | bxe:Bxe_A0172 or lpf:lpl1304 | -
diacylglycerol kinase (n-C14:0) | 1,2-Diacyl-sn-glycerol ditetradecanoyl + ATP ⇌ 1,2-ditetradecanoyl-sn-glycerol 3-phosphate + ADP | cytosol | 2.7.1.107 | - | -
CDP-Diacylglycerol pyrophostatase (n-C14:0) | CDP-1,2-ditetradecanoylglycerol + H2O ⇌ CMP + H+ + 1,2-ditetradecanoyl-sn-glycerol 3-phosphate | cytosol | 3.6.1.26 | - | -
1-tetradecanoyl-sn-glycerol 3-phosphate O-acyltransferase (n-C14:0) | 1-tetradecanoyl-sn-glycerol 3-phosphate + H+ + Myristoyl-ACP ⇌ 1,2-ditetradecanoyl-sn-glycerol 3-phosphate + ACP | cytosol | 2.3.1.51 | - | -
glycerol-3-phosphate acyltransferase (C14:0) | Glycerol-3-phosphate + Myristoyl-ACP ⇌ 1-tetradecanoyl-sn-glycerol 3-phosphate + ACP | cytosol | 2.3.1.15 | - | -
palmitoyl-UDP-glucosyltransferase (monoglucosyl) | 1,2-Diacyl-sn-glycerol dihexadecanoyl + UDP-glucose ⇌ Monoglucosyl-1,2 dipalmitoylglycerol + UDP | cytosol | - | - | -
palmitoyl-UDP-glucosyltransferase (diglucosyl) | UDP-glucose + Monoglucosyl-1,2 dipalmitoylglycerol ⇌ UDP + Diglucosyl-1,2 dipalmitoylglycerol | cytosol | - | - | -
stearoyl-CoA desaturase (n-C18:0CoA -> n-C18:1CoA) | NADPH + O2 + 2 H+ + strcoa ⇌ Octadecenoyl-CoA + 2 H2O + NADP | cytosol | - | - | -
Fatty acid oxidation (double bond on even num. carbon), peroxisomal | 8 H2O + 8 NAD + NADPH + 8 O2 + 8 CoA + Octadecenoyl-CoA ⇌ 8 NADH + NADP + 9 Acetyl-CoA + 8 H2O2 + 8 H+ | cytosol | - | - | -
Acetyl-Coa Carboxylase (Biotin-Dependent) | Acetyl-CoA + Carboxybiotin-carboxyl-carrier protein ⇌ Malonyl-CoA + Holo-[carboxylase] | cytosol | 6.4.1.2 | fus:HMPREF0409_01574 or lpo:LPO_1326 or lpn:lpg0785 | -
B-Ketoacyl Synthetase (Palmitate, N-C16:0) | 14 NADPH + Acetyl-CoA + 20 H+ + 7 Malonyl-CoA → 6 H2O + 14 NADP + 8 CoA + 7 CO2 + Palmitate | cytosol | - | - | -
Phospholipase A1 (phosphatidate, n-C16:0) (periplasm) | 1,2-dihexadecanoyl-sn-glycerol 3-phosphate + H2O ⇌ 2-hexadecanoyl-sn-glycerol 3-phosphate + H+ + Palmitate | cytosol | 3.1.1.32 | - | -
Lysophospholipase L2 (2-acylglycerophosphotidate, n-C16:0) | H2O + 2-hexadecanoyl-sn-glycerol 3-phosphate ⇌ 2 H+ + Glycerol-3-phosphate + Palmitate | cytosol | 3.1.1.5 | - | -
Phosphatidylglycerol synthase (n-C14:0) | CDP-1,2-ditetradecanoylglycerol + Glycerol-3-phosphate ⇌ Phosphatidylglycerophosphate ditetradecanoyl + CMP | cytosol | 2.7.8.5 | - | -
Phosphatidylglycerol synthase (n-C16:0) | CDP-1,2-dihexadecanoylglycerol + Glycerol-3-phosphate ⇌ Phosphatidylglycerophosphate dihexadecanoyl + CMP | cytosol | 2.7.8.5 | - | -
biotin carboxylase | ATP + H2CO3 + Holo-[carboxylase] ⇌ Carboxybiotin-carboxyl-carrier protein + ADP + Phosphate + H+ | cytosol | 6.3.4.14 | lpn:lpg0462 | -
Cofactor Pool | 0.005 Mn2+ + 0.005 Na+ + 0.005 K+ + 0.005 BIOT + 0.005 PAN + 0.005 Pyridoxol + 0.005 Folate + 0.005 Nicotinamide + 0.005 ABEE + 0.005 Riboflavin + 0.005 Thiamin + 0.005 Co2+ + 0.005 Mg + 0.005 Ca2+ + 0.005 Fe2+ + 0.005 Cl- + 0.005 Acetyl-CoA + 0.0005 CoA + 0.0005 FAD + 0.005 NAD + 0.005 NADH + 0.005 NADP + 0.005 NADPH + 0.005 ATP + 0.005 ADP + 0.5 Phosphate + 0.005 PPi + 0.005 GTP + 0.005 GDP → Cofactor Pool | cytosol | - | - | -
Fatty acid oxidation (double bond on even num. carbon), peroxisomal | Hexadecenoyl-CoA + 7 H2O + 7 NAD + NADPH + 7 O2 + 7 CoA ⇌ 7 NADH + NADP + 8 Acetyl-CoA + 7 H2O2 + 7 H+ | cytosol | - | - | -
Sodium Pump | 3 Na+ [extracellular] + H2O [extracellular] + ATP [cytosol] + 2 K+ [extracellular] ⇌ ADP [cytosol] + Phosphate [cytosol] + H+ [cytosol] + 2 K+ [cytosol] + 3 Na+ [cytosol] | several | 3.6.3.9, 7.2.2.l | - | -
RNA transcription | 0.5 CTP + 0.5 UTP + 2 ATP + 0.5 GTP + H2O → RNA transcription + 2 ADP + 2 Phosphate + PPi | cytosol | - | - | -
diacylglycerol kinase (n-C16:0) | ATP + 1,2-Diacyl-sn-glycerol dihexadecanoyl ⇌ ADP + 1,2-dihexadecanoyl-sn-glycerol 3-phosphate | cytosol | 2.7.1.107 | - | -
CDP-diacylglycerol synthetase (n-C16:0) | CTP + 1,2-dihexadecanoyl-sn-glycerol 3-phosphate ⇌ PPi + H+ + CDP-1,2-dihexadecanoylglycerol | cytosol | 2.7.7.41 | - | -
myristoyl-UDP-glucosyltransferase (monoglucosyl) | UDP-glucose + 1,2-Diacyl-sn-glycerol ditetradecanoyl ⇌ UDP + Monoglucosyl-1,2 dimyristoylglycerol | cytosol | - | - | -
myristoyl-UDP-glucosyltransferase (diglucosyl) | Monoglucosyl-1,2 dimyristoylglycerol + UDP-glucose ⇌ Diglucosyl-1,2 dimyristoylglycerol + UDP | cytosol | - | - | -
Methenyltetrahydrofolate cyclohydrolase | H2O + 5-Methyltetrahydrofolate → 4 H+ + 10-Formyltetrahydrofolate | cytosol | 3.5.4.9 | - | -
Palmitoyl-CoA desaturase (n-C16:0CoA -> n-C16:1CoA) | NADPH + O2 + 2 H+ + Palmitoyl-CoA ⇌ 2 H2O + NADP + Hexadecenoyl-CoA | cytosol | - | - | -
DNA replication | dATP + 0.5 dCTP + TTP + 0.5 dGTP + 4 ATP + H2O → DNA replication + 4 ADP + 4 Phosphate + PPi | cytosol | - | - | -
Hydrogen selenide:NADP+ oxidoreductase | 3 H2O + 3 NADPH + Selenide ⇌ 3 NADP + 10 H+ + Selenite | cytosol | 1.8.1.2 | - | -